218496.4 (emmamglass/PATHGENN): Aminobenzoate degradation
Organism: Tropheryma whipplei TW08/27
3 reactions and 4 genes.
The model file names no subsystems; reactions are grouped by the subsystem or pathway that their identifiers have in BiGG, VMH, KEGG or MetaCyc, so a group may be only a fragment of its pathway.
Gene identifiers with a prefix, such as vei:Veis_0353, appear to be sequence matches in KEGG and can belong to other species.

1. Acylamide aminohydrolase (rxn03869_c), EC 3.5.1.4
   Benzamide + H2O → Benzoate + NH3  (cytosol)
   Genes: vei:Veis_0353 or lagg:B0E33_10030

2. vanillin:NAD oxidoreductase (rxn03969_c), EC 1.2.1.67
   Vanillin + H2O + NAD ⇌ Vanillate + NADH + 2 H+  (cytosol)
   Genes: pstg:E8M01_18255

3. (S)-2-Hydroxy-2-Phenylacetate:Acceptor 2-Oxidoreductase (rxn07479_c), EC 1.1.99.31
   (S)-Mandelate + FMN ⇌ FMNH2 + Benzoylformate  (cytosol)
   Genes: bhm:D558_0941

Genes: vei:Veis_0353, lagg:B0E33_10030, pstg:E8M01_18255, bhm:D558_0941